Polyprenyl Metabolism in an organism or community that the file does not name
Subsystem of iNJ661_middlebrook_ficha2 (rocobull/Trabalho_BS_Grupo1), a genome-scale metabolic model of an organism or community that the file does not name. It holds 6 reactions.
The model file names no subsystems; reactions are grouped by the subsystem or pathway that their identifiers have in BiGG, VMH, KEGG or MetaCyc, so a group may be only a fragment of its pathway.

1. Decaprenyl diphosphate synthase
   Farnesyl diphosphate + 7 Isopentenyl diphosphate → (E,E,E,E,E,E,E,Z,Z) Decaprenyl diphosphate + 7 Diphosphate  (cytoplasm)

2. decaprenyl-diphosphatase
   (E,E,E,E,E,E,E,Z,Z) Decaprenyl diphosphate + H2O → (E,E,E,E,E,E,E,Z,Z) decaprenyl phosphate + H+ + Phosphate  (cytoplasm)

3. undecaprenyl-diphosphate synthase
   (E,E,E,E,E,E,E,Z,Z) Decaprenyl diphosphate + Isopentenyl diphosphate → Diphosphate + Undecaprenyl diphosphate  (cytoplasm)

4. decaprenyl synthase, EC 2.5.1.91
   Farnesyl diphosphate + 7 Isopentenyl diphosphate → all trans Decaprenyl diphosphate + 7 Diphosphate  (cytoplasm)

5. undecaprenyl-diphosphate synthase
   all trans Decaprenyl diphosphate + Isopentenyl diphosphate → Diphosphate + Undecaprenyl diphosphate  (cytoplasm)

6. 2C-methyl-D-erythritol 2,4 cyclodiphosphate dehydratase
   2-C-methyl-D-erythritol 2,4-cyclodiphosphate + H+ → 1-hydroxy-2-methyl-2-(E)-butenyl 4-diphosphate + H2O  (cytoplasm)